One subsystem of 573.0 (lanl/friendlyNets), a genome-scale metabolic model of Klebsiella pneumoniae: 15 reactions and 15 genes.
The model file names no subsystems; reactions are grouped by the subsystem or pathway that their identifiers have in BiGG, VMH, KEGG or MetaCyc, so a group may be only a fragment of its pathway.

1. 5-Amino-2-oxopentanoate:2-oxoglutarate aminotransferase, EC 2.6.1.9
   L-histidinol-phosphate + 2-Oxoglutarate ⇌ imidazole acetol-phosphate + L-Glutamate  (cytosol)
   Genes: WP_004149000.1

2. N-Formimino-L-glutamate formiminohydrolase, EC 3.5.3.8
   Formamide + L-Glutamate → H2O + N-Formimino-L-glutamate  (cytosol)
   Genes: WP_004151698.1

3. 1-(5-phospho-D-ribosyl)-ATP:diphosphate phospho-alpha-D-ribosyl-transferase, EC 2.4.2.17
   ATP + PRPP → Phosphoribosyl-ATP + PPi + H+  (cytosol)
   Genes: WP_002912152.1

4. Phosphoribosyl-ATP pyrophosphohydrolase, EC 3.6.1.31
   H2O + Phosphoribosyl-ATP → PPi + 2 H+ + Phosphoribosyl-AMP  (cytosol)
   Genes: WP_004144136.1

5. 1-(5-phospho-D-ribosyl)-AMP 1,6-hydrolase, EC 3.5.4.19
   Phosphoribosyl-AMP + H2O ⇌ phosphoribosylformiminoaicar-phosphate  (cytosol)
   Genes: WP_004144136.1

6. N-(5'-Phospho-D-ribosylformimino)-5-amino-1- (5''-phospho-D-ribosyl)-4-imidazolecarboxamide ketol-isomerase, EC 5.3.1.16
   H+ + phosphoribosylformiminoaicar-phosphate ⇌ phosphoribulosylformimino-AICAR-phosphate  (cytosol)
   Genes: WP_004200373.1

7. Imidazole-glycerol-3-phosphate synthase, EC 2.4.2.-, 4.1.3.-, 4.3.2.10
   L-Glutamine + phosphoribulosylformimino-AICAR-phosphate → D-erythro-imidazol-glycerol-phosphate + L-Glutamate + 2 H+ + AICAR  (cytosol)
   Genes: WP_004180497.1 or WP_004214012.1

8. D-erythro-1-(Imidazol-4-yl)glycerol 3-phosphate hydro-lyase, EC 4.2.1.19
   D-erythro-imidazol-glycerol-phosphate → H2O + imidazole acetol-phosphate  (cytosol)
   Genes: WP_004144133.1

9. L-Histidinol-phosphate phosphohydrolase, EC 3.1.3.15
   H2O + L-histidinol-phosphate → L-Histidinol + Phosphate  (cytosol)
   Genes: WP_004144133.1

10. L-Histidinol:NAD+ oxidoreductase, EC 1.1.1.23
   NAD + L-Histidinol ⇌ L-Histidinal + NADH + H+  (cytosol)
   Genes: WP_004175275.1

11. L-Histidinal:NAD+ oxidoreductase, EC 1.1.1.23
   H2O + NAD + L-Histidinal → NADH + 2 H+ + L-Histidine  (cytosol)
   Genes: WP_004175275.1

12. L-histidine ammonia-lyase (urocanate-forming), EC 4.3.1.3
   L-Histidine → Urocanate + NH3  (cytosol)
   Genes: WP_002895420.1

13. 4,5-Dihydro-4-oxo-5-imidazolepropanoate hydro-lyase, EC 4.2.1.49
   H+ + 4-Imidazolone-5-propanoate ⇌ H2O + Urocanate  (cytosol)
   Genes: WP_004151699.1

14. 4-imidazolone-5-propanoate amidohydrolase, EC 3.5.2.7
   4-Imidazolone-5-propanoate + H2O + H+ → N-Formimino-L-glutamate  (cytosol)
   Genes: WP_004153329.1

15. Imidazole acetaldehyde:NAD+ oxidoreductase, EC 1.2.1.3
   Imidazole acetaldehyde + H2O + NAD → 4-Imidazoleacetate + NADH + 2 H+  (cytosol)
   Genes: WP_004151035.1 or WP_004151810.1 or WP_004151779.1

Genes: WP_004149000.1, WP_002895420.1, WP_002912152.1, WP_004144133.1, WP_004175275.1, WP_004144136.1, WP_004200373.1, WP_004153329.1, WP_004180497.1, WP_004214012.1, WP_004151035.1, WP_004151810.1, WP_004151779.1, WP_004151698.1, WP_004151699.1

Subsystem: Histidine metabolism